Lactobacillus taiwanensis strain 601c (Tjmoutinho/Lactobacillus): Pantothenate and CoA biosynthesis
Organism: Lactobacillus taiwanensis
9 reactions and 4 genes.
The model file names no subsystems; reactions are grouped by the subsystem or pathway that their identifiers have in BiGG, VMH, KEGG or MetaCyc, so a group may be only a fragment of its pathway.

- ATP + PAN <=> ADP + H+ + 4-phosphopantothenate in the cytosol. ATP:pantothenate 4'-phosphotransferase (EC 2.7.1.33), encoded by 508451_._8_._peg_._1908 or 508451_._8_._peg_._1908.
- CTP + L-Cysteine + 4-phosphopantothenate => PPi + CMP + 2 H+ + (R)-4'-Phosphopantothenoyl-L-cysteine in the cytosol. (R)-4'-Phosphopantothenate:L-cysteine ligase (EC 6.3.2.5), encoded by 508451_._8_._peg_._427.
- ATP + N-Pantothenoylcysteine <=> ADP + H+ + (R)-4'-Phosphopantothenoyl-L-cysteine in the cytosol. ATP:pantothenate 4'-phosphotransferase (EC 2.7.1.33), encoded by 508451_._8_._peg_._1908.
- H+ + (R)-4'-Phosphopantothenoyl-L-cysteine => CO2 + Phosphopantetheine in the cytosol. N-[(R)-4'-Phosphopantothenoyl]-L-cysteine carboxy-lyase (EC 4.1.1.36), encoded by 508451_._8_._peg_._427 and 508451_._8_._peg_._427.
- ATP + Phosphopantetheine <=> PPi + Dephospho-CoA in the cytosol. ATP:pantetheine-4'-phosphate adenylyltransferase (EC 2.7.7.3), encoded by 508451_._8_._peg_._259.
- ATP + Dephospho-CoA => ADP + CoA + H+ in the cytosol. ATP:dephospho-CoA 3'-phosphotransferase (EC 2.7.1.24), encoded by 508451_._8_._peg_._577.
- ATP + Pantetheine <=> ADP + H+ + Phosphopantetheine in the cytosol. ATP:pantothenate 4'-phosphotransferase (EC 2.7.1.33, 2.7.1.34), encoded by 508451_._8_._peg_._1908.
- ATP + L-Cysteine + 4-phosphopantothenate => PPi + AMP + 2 H+ + (R)-4'-Phosphopantothenoyl-L-cysteine in the cytosol. (R)-4'-Phosphopantothenate:L-cysteine ligase (EC 6.3.2.5, 6.3.2.51), encoded by 508451_._8_._peg_._427.
- CoA + apo-ACP => Adenosine 3-5-bisphosphate + ACP in the cytosol. CoA:apo-[acyl-carrier-protein] pantetheinephosphotransferase (EC 2.7.8.-, 2.7.8.7), no gene assigned.

Genes: 508451_._8_._peg_._427, 508451_._8_._peg_._577, 508451_._8_._peg_._259, 508451_._8_._peg_._1908